Purine metabolism - Wolbachia endosymbiont of Spodoptera picta
KEGG pathway wes00230
Organism: Wolbachia endosymbiont of Spodoptera picta (Prokaryotes > Bacteria > Alphaproteobacteria > Wolbachia)
The steps and any description are KEGG's general ones. This genome's genes are matched to them by orthology.
Class: Metabolism > Nucleotide metabolism

## De novo purine biosynthesis, PRPP + glutamine => IMP (module M00048, complete in this genome)
(1) 5-Phospho-alpha-D-ribose 1-diphosphate + L-Glutamine => 5-Phosphoribosylamine. 5-Phosphoribosylamine + Diphosphate + L-Glutamate <=> L-Glutamine + 5-Phospho-alpha-D-ribose 1-diphosphate + H2O (R01072, EC 2.4.2.14). Catalysed by amidophosphoribosyltransferase: JKF54_04100.
(2) 5-Phosphoribosylamine => 5'-Phosphoribosylglycinamide. ATP + 5-Phosphoribosylamine + Glycine <=> ADP + Orthophosphate + 5'-Phosphoribosylglycinamide (R04144, EC 6.3.4.13). Catalysed by phosphoribosylamine---glycine ligase: purD (JKF54_02180).
(3) 5'-Phosphoribosylglycinamide => 5'-Phosphoribosyl-N-formylglycinamide. 10-Formyltetrahydrofolate + 5'-Phosphoribosylglycinamide <=> Tetrahydrofolate + 5'-Phosphoribosyl-N-formylglycinamide (R04325, EC 2.1.2.2). Catalysed by phosphoribosylglycinamide formyltransferase 1: JKF54_01825.
(4) 5'-Phosphoribosyl-N-formylglycinamide => 2-(Formamido)-N1-(5'-phosphoribosyl)acetamidine. ATP + 5'-Phosphoribosyl-N-formylglycinamide + L-Glutamine + H2O <=> ADP + Orthophosphate + 2-(Formamido)-N1-(5'-phosphoribosyl)acetamidine + L-Glutamate (R04463, EC 6.3.5.3). Catalysed by phosphoribosylformylglycinamidine synthase subunit PurQ / glutaminase: JKF54_04275; phosphoribosylformylglycinamidine synthase subunit PurSL: JKF54_05765.
(5) 2-(Formamido)-N1-(5'-phosphoribosyl)acetamidine => Aminoimidazole ribotide. ATP + 2-(Formamido)-N1-(5'-phosphoribosyl)acetamidine <=> ADP + Orthophosphate + Aminoimidazole ribotide (R04208, EC 6.3.3.1). Catalysed by phosphoribosylformylglycinamidine cyclo-ligase: JKF54_04300.
(6) Aminoimidazole ribotide => 5-Carboxyamino-1-(5-phospho-D-ribosyl)imidazole. ATP + Aminoimidazole ribotide + HCO3- <=> ADP + Orthophosphate + 5-Carboxyamino-1-(5-phospho-D-ribosyl)imidazole (R07404, EC 6.3.4.18). Catalysed by 5-(carboxyamino)imidazole ribonucleotide synthase: JKF54_02930.
(7) 5-Carboxyamino-1-(5-phospho-D-ribosyl)imidazole <=> 1-(5-Phospho-D-ribosyl)-5-amino-4-imidazolecarboxylate (R07405, EC 5.4.99.18). Catalysed by 5-(carboxyamino)imidazole ribonucleotide mutase: purE (JKF54_04580).
(8) 1-(5-Phospho-D-ribosyl)-5-amino-4-imidazolecarboxylate <=> 1-(5'-Phosphoribosyl)-5-amino-4-(N-succinocarboxamide)-imidazole. ATP + 1-(5-Phospho-D-ribosyl)-5-amino-4-imidazolecarboxylate + L-Aspartate <=> ADP + Orthophosphate + 1-(5'-Phosphoribosyl)-5-amino-4-(N-succinocarboxamide)-imidazole (R04591, EC 6.3.2.6). Catalysed by phosphoribosylaminoimidazole-succinocarboxamide synthase: JKF54_04295.
(9) 1-(5'-Phosphoribosyl)-5-amino-4-(N-succinocarboxamide)-imidazole <=> 1-(5'-Phosphoribosyl)-5-amino-4-imidazolecarboxamide. 1-(5'-Phosphoribosyl)-5-amino-4-(N-succinocarboxamide)-imidazole <=> Fumarate + 1-(5'-Phosphoribosyl)-5-amino-4-imidazolecarboxamide (R04559, EC 4.3.2.2). Catalysed by adenylosuccinate lyase: JKF54_02745.
(10) 1-(5'-Phosphoribosyl)-5-amino-4-imidazolecarboxamide => 1-(5'-Phosphoribosyl)-5-formamido-4-imidazolecarboxamide. 10-Formyltetrahydrofolate + 1-(5'-Phosphoribosyl)-5-amino-4-imidazolecarboxamide <=> Tetrahydrofolate + 1-(5'-Phosphoribosyl)-5-formamido-4-imidazolecarboxamide (R04560, EC 2.1.2.3). Catalysed by phosphoribosylaminoimidazolecarboxamide formyltransferase / IMP cyclohydrolase: purH (JKF54_01960).
(11) 1-(5'-Phosphoribosyl)-5-formamido-4-imidazolecarboxamide <=> IMP. IMP + H2O <=> 1-(5'-Phosphoribosyl)-5-formamido-4-imidazolecarboxamide (R01127, EC 3.5.4.10). Catalysed by phosphoribosylaminoimidazolecarboxamide formyltransferase / IMP cyclohydrolase: purH.

## Guanine ribonucleotide biosynthesis, IMP => GDP,GTP (module M00050, complete in this genome)
(1) IMP => Xanthosine 5'-phosphate. IMP + NAD+ + H2O <=> Xanthosine 5'-phosphate + NADH + H+ (R01130, EC 1.1.1.205). Catalysed by IMP dehydrogenase: guaB (JKF54_02135).
(2) Xanthosine 5'-phosphate => GMP. ATP + Xanthosine 5'-phosphate + Ammonia <=> AMP + Diphosphate + GMP (R01230, EC 6.3.5.2). Catalysed by GMP synthase (glutamine-hydrolysing): guaA (JKF54_01770). Alternatively: ATP + Xanthosine 5'-phosphate + L-Glutamine + H2O <=> AMP + Diphosphate + GMP + L-Glutamate (R01231, EC 6.3.5.2). Catalysed by GMP synthase (glutamine-hydrolysing): guaA.
(3) GMP <=> GDP. ATP + GMP <=> ADP + GDP (R00332, EC 2.7.4.8). Catalysed by guanylate kinase: gmk (JKF54_02060).
(4) GDP <=> GTP. ATP + GDP <=> ADP + GTP (R00330, EC 2.7.4.6). Catalysed by nucleoside-diphosphate kinase: ndk (JKF54_03065).

## Adenine ribonucleotide biosynthesis, IMP => ADP,ATP (module M00049, complete in this genome)
(1) IMP => N6-(1,2-Dicarboxyethyl)-AMP. GTP + IMP + L-Aspartate <=> GDP + Orthophosphate + N6-(1,2-Dicarboxyethyl)-AMP (R01135, EC 6.3.4.4). Catalysed by adenylosuccinate synthase: JKF54_01440.
(2) N6-(1,2-Dicarboxyethyl)-AMP => AMP. N6-(1,2-Dicarboxyethyl)-AMP <=> Fumarate + AMP (R01083, EC 4.3.2.2). Catalysed by adenylosuccinate lyase: JKF54_02745.
(3) AMP <=> ADP. ATP + AMP <=> 2 ADP (R00127, EC 2.7.4.3). Catalysed by adenylate kinase: JKF54_05220.
(4) ADP <=> ATP. ATP + NDP <=> ADP + Nucleoside triphosphate (R00331, EC 2.7.4.6). Catalysed by nucleoside-diphosphate kinase: ndk.

## Deoxyribonucleotide biosynthesis, ADP/GDP/CDP/UDP => dATP/dGTP/dCTP/dUTP (module M00053, complete in this genome)
(1) ADP => dADP. dADP + Thioredoxin disulfide + H2O <=> Thioredoxin + ADP (R02017, EC 1.17.4.1). Catalysed by ribonucleoside-diphosphate reductase alpha chain: JKF54_05025; ribonucleoside-diphosphate reductase beta chain: JKF54_01385.
(2) dADP <=> dATP. ATP + dADP <=> ADP + dATP (R01137, EC 2.7.4.6). Catalysed by nucleoside-diphosphate kinase: ndk.
(3) New starting compound: GDP => dGDP. dGDP + Thioredoxin disulfide + H2O <=> GDP + Thioredoxin (R02019, EC 1.17.4.1). Catalysed by ribonucleoside-diphosphate reductase alpha chain: JKF54_05025; ribonucleoside-diphosphate reductase beta chain: JKF54_01385.
(4) dGDP <=> dGTP. ATP + dGDP <=> ADP + dGTP (R01857, EC 2.7.4.6). Catalysed by nucleoside-diphosphate kinase: ndk.
(5) New starting compound: CDP => dCDP. dCDP + Thioredoxin disulfide + H2O <=> Thioredoxin + CDP (R02024, EC 1.17.4.1). Catalysed by ribonucleoside-diphosphate reductase alpha chain: JKF54_05025; ribonucleoside-diphosphate reductase beta chain: JKF54_01385.
(6) dCDP => dCTP. ATP + dCDP <=> ADP + dCTP (R02326, EC 2.7.4.6). Catalysed by nucleoside-diphosphate kinase: ndk.
(7) New starting compound: UDP => dUDP. dUDP + Thioredoxin disulfide + H2O <=> Thioredoxin + UDP (R02018, EC 1.17.4.1). Catalysed by ribonucleoside-diphosphate reductase alpha chain: JKF54_05025; ribonucleoside-diphosphate reductase beta chain: JKF54_01385.
(8) dUDP => dUTP. ATP + dUDP <=> ADP + dUTP (R02331, EC 2.7.4.6). Catalysed by nucleoside-diphosphate kinase: ndk.

## Further reactions
IMP => Inosine. IMP + H2O <=> Inosine + Orthophosphate (R01126, EC 3.1.3.5). Catalysed by 5'/3'-nucleotidase: surE (JKF54_02960).
AMP => Adenosine. AMP + H2O <=> Adenosine + Orthophosphate (R00183, EC 3.1.3.5). Catalysed by 5'/3'-nucleotidase: surE.
GMP => Guanosine. GMP + H2O <=> Guanosine + Orthophosphate (R01227, EC 3.1.3.5). Catalysed by 5'/3'-nucleotidase: surE.
D-Ribose 5-phosphate => 5-Phospho-alpha-D-ribose 1-diphosphate. ATP + D-Ribose 5-phosphate <=> AMP + 5-Phospho-alpha-D-ribose 1-diphosphate (R01049, EC 2.7.6.1). Catalysed by ribose-phosphate pyrophosphokinase: JKF54_05730.
dAMP <=> dADP. ATP + dAMP <=> ADP + dADP (R01547, EC 2.7.4.3). Catalysed by adenylate kinase: JKF54_05220.
dAMP <=> Deoxyadenosine. dAMP + H2O <=> Deoxyadenosine + Orthophosphate (R02088, EC 3.1.3.5). Catalysed by 5'/3'-nucleotidase: surE.
Xanthosine 5'-phosphate => Xanthosine. Xanthosine 5'-phosphate + H2O <=> Xanthosine + Orthophosphate (R02719, EC 3.1.3.5). Catalysed by 5'/3'-nucleotidase: surE.
dGMP <=> Deoxyguanosine. dGMP + H2O <=> Deoxyguanosine + Orthophosphate (R01968, EC 3.1.3.5). Catalysed by 5'/3'-nucleotidase: surE.
dGMP <=> dGDP. ATP + dGMP <=> ADP + dGDP (R02090, EC 2.7.4.8). Catalysed by guanylate kinase: gmk.
N6-Succino-2-amino-2'-deoxyadenylate => dZMP. N6-Succino-2-amino-2'-deoxyadenylate <=> dZMP + Fumarate (R12851, EC 4.3.2.2). Catalysed by adenylosuccinate lyase: JKF54_02745.
dZMP => dZDP. dZMP + ATP <=> dZDP + ADP (R12852, EC 2.7.4.8). Catalysed by guanylate kinase: gmk.
dZDP => dZTP. dZDP + ATP <=> dZTP + ADP (R12853, EC 2.7.4.6). Catalysed by nucleoside-diphosphate kinase: ndk.
dGTP => Deoxyguanosine. dGTP + H2O <=> Deoxyguanosine + Triphosphate (R01856, EC 3.1.5.1). Catalysed by dGTPase: JKF54_03470.
IDP <=> ITP. ATP + IDP <=> ADP + ITP (R00722, EC 2.7.4.6). Catalysed by nucleoside-diphosphate kinase: ndk.
dIDP <=> dITP. ATP + dIDP <=> ADP + dITP (R03530, EC 2.7.4.6). Catalysed by nucleoside-diphosphate kinase: ndk.
3'-AMP => Adenosine. 3'-AMP + H2O <=> Adenosine + Orthophosphate (R01562, EC 3.1.3.6). Catalysed by 5'/3'-nucleotidase: surE.
Guanosine 3'-phosphate => Guanosine. Guanosine 3'-phosphate + H2O <=> Guanosine + Orthophosphate (R02148, EC 3.1.3.6). Catalysed by 5'/3'-nucleotidase: surE.

## Modules complete in this genome
De novo purine biosynthesis, PRPP + glutamine => IMP (M00048)
Adenine ribonucleotide biosynthesis, IMP => ADP,ATP (M00049)
Guanine ribonucleotide biosynthesis, IMP => GDP,GTP (M00050)
Deoxyribonucleotide biosynthesis, ADP/GDP/CDP/UDP => dATP/dGTP/dCTP/dUTP (M00053)
PRPP biosynthesis, ribose-5P => PRPP (M00005)
